Metabolic pathways - Vibrio sp. BS-M-Sm-2 (part 2 of 2)
KEGG pathway vibr01100
Organism: Vibrio sp. BS-M-Sm-2
Projected from a reference pathway through KEGG orthologs, so not all of it need apply to this organism.
Only part of this genome's gene assignments is listed here.

## Further reactions
- 2-Dehydro-3-deoxy-D-arabino-heptonate 7-phosphate <=> 3-Dehydroquinate. 2-Dehydro-3-deoxy-D-arabino-heptonate 7-phosphate <=> 3-Dehydroquinate + Orthophosphate (R03083, EC 4.2.3.4). Catalysed by 3-dehydroquinate synthase: aroB (ACJ3Y0_10050).
- Acetyl phosphate <=> Acetyl-CoA. Acetyl-CoA + Orthophosphate <=> CoA + Acetyl phosphate (R00230, EC 2.3.1.8). Catalysed by phosphate acetyltransferase: pta (ACJ3Y0_13770).
- Acetate <=> Acetyl-CoA. ATP + Acetate + CoA <=> AMP + Diphosphate + Acetyl-CoA (R00235, EC 6.2.1.1). Catalysed by acetyl-CoA synthetase: acs (ACJ3Y0_09705), acs (ACJ3Y0_20950).
- D-Erythrose 4-phosphate <=> 4-Phospho-D-erythronate. D-Erythrose 4-phosphate + NAD+ + H2O <=> 4-Phospho-D-erythronate + NADH + H+ (R01825, EC 1.2.1.72). Catalysed by D-erythrose 4-phosphate dehydrogenase: epd (ACJ3Y0_11000).
- O-Phospho-4-hydroxy-L-threonine <=> 2-Amino-3-oxo-4-phosphonooxybutyrate. O-Phospho-4-hydroxy-L-threonine + NAD+ <=> 2-Amino-3-oxo-4-phosphonooxybutyrate + NADH + H+ (R05681, EC 1.1.1.262). Catalysed by 4-hydroxythreonine-4-phosphate dehydrogenase: pdxA (ACJ3Y0_06630).
- 2-Amino-3-oxo-4-phosphonooxybutyrate <=> 3-Amino-2-oxopropyl phosphate. 2-Amino-3-oxo-4-phosphonooxybutyrate <=> 3-Amino-2-oxopropyl phosphate + CO2 (R07406, EC 1.1.1.262). Catalysed by 4-hydroxythreonine-4-phosphate dehydrogenase: pdxA.
- IMP <=> Inosine. IMP + H2O <=> Inosine + Orthophosphate (R01126, EC 3.1.3.5). Catalysed by 5'/3'-nucleotidase: surE (ACJ3Y0_11210).
- AMP <=> Adenosine. AMP + H2O <=> Adenosine + Orthophosphate (R00183, EC 3.1.3.5). Catalysed by 5'/3'-nucleotidase: surE.
- N-Carbamoyl-L-aspartate <=> (S)-Dihydroorotate. (S)-Dihydroorotate + H2O <=> N-Carbamoyl-L-aspartate (R01993, EC 3.5.2.3). Catalysed by dihydroorotase: pyrC (ACJ3Y0_20120).
- Orotate + 5-Phospho-alpha-D-ribose 1-diphosphate <=> Orotidine 5'-phosphate. Orotidine 5'-phosphate + Diphosphate <=> Orotate + 5-Phospho-alpha-D-ribose 1-diphosphate (R01870, EC 2.4.2.10). Catalysed by orotate phosphoribosyltransferase: pyrE (ACJ3Y0_07735).
- Urocanate <=> 4-Imidazolone-5-propanoate. 4-Imidazolone-5-propanoate <=> Urocanate + H2O (R02914, EC 4.2.1.49). Catalysed by urocanate hydratase: hutU (ACJ3Y0_15350).
- 8-Amino-7-oxononanoate <=> 7,8-Diaminononanoate. S-Adenosyl-L-methionine + 8-Amino-7-oxononanoate <=> S-Adenosyl-4-methylthio-2-oxobutanoate + 7,8-Diaminononanoate (R03231, EC 2.6.1.62). Catalysed by adenosylmethionine---8-amino-7-oxononanoate aminotransferase: bioA (ACJ3Y0_03015).
- Allantoate <=> Urea. Allantoate + H2O <=> (S)-Ureidoglycolate + Urea (R02422, EC 3.5.3.4). Catalysed by allantoicase: alc (ACJ3Y0_17390).
- D-Glucose 1-phosphate <=> ADP-glucose. ATP + D-Glucose 1-phosphate <=> Diphosphate + ADP-glucose (R00948, EC 2.7.7.27). Catalysed by glucose-1-phosphate adenylyltransferase: glgC (ACJ3Y0_14200).
- L-Threonine <=> 2-Oxobutanoate. L-Threonine <=> 2-Oxobutanoate + Ammonia (R00996, EC 4.3.1.19). Catalysed by threonine dehydratase: ilvA (ACJ3Y0_08640).
- S-Adenosyl-L-homocysteine <=> S-Ribosyl-L-homocysteine. S-Adenosyl-L-homocysteine + H2O <=> S-Ribosyl-L-homocysteine + Adenine (R00194, EC 3.2.2.9). Catalysed by adenosylhomocysteine nucleosidase: mtnN.
- L-Serine <=> O-Acetyl-L-serine. L-Serine + Acetyl-CoA <=> O-Acetyl-L-serine + CoA (R00586, EC 2.3.1.30). Catalysed by serine O-acetyltransferase: cysE (ACJ3Y0_07580).
- dTMP <=> dTDP. ATP + dTMP <=> ADP + dTDP (R02094, EC 2.7.4.9). Catalysed by dTMP kinase: tmk (ACJ3Y0_13935).
- Sedoheptulose 7-phosphate <=> D-glycero-beta-D-manno-Heptose 7-phosphate (R05645, EC 5.3.1.28). Catalysed by D-sedoheptulose 7-phosphate isomerase: lpcA (ACJ3Y0_12585).
- 4-Maleylacetoacetate <=> 4-Fumarylacetoacetate (R03181, EC 5.2.1.2). Catalysed by maleylacetoacetate isomerase: maiA (ACJ3Y0_18355).
- Iminoaspartate <=> Quinolinate. Quinolinate + 2 H2O + Orthophosphate <=> Iminoaspartate + Glycerone phosphate (R04292, EC 2.5.1.72). Catalysed by quinolinate synthase: nadA (ACJ3Y0_14385).
- L-Arginine <=> N2-Succinyl-L-arginine. Succinyl-CoA + L-Arginine <=> CoA + N2-Succinyl-L-arginine (R00832, EC 2.3.1.109). Catalysed by arginine N-succinyltransferase: astA (ACJ3Y0_10095).
- N-Succinyl-L-glutamate 5-semialdehyde <=> N-Succinyl-L-glutamate. N-Succinyl-L-glutamate 5-semialdehyde + NAD+ + H2O <=> N-Succinyl-L-glutamate + NADH + H+ (R05049, EC 1.2.1.71). Catalysed by succinylglutamic semialdehyde dehydrogenase: astD (ACJ3Y0_10100).
- GTP <=> (8S)-3',8-Cyclo-7,8-dihydroguanosine 5'-triphosphate. GTP + S-Adenosyl-L-methionine + Reduced acceptor <=> (8S)-3',8-Cyclo-7,8-dihydroguanosine 5'-triphosphate + 5'-Deoxyadenosine + L-Methionine + Acceptor (R09394, EC 4.1.99.22). Catalysed by GTP 3',8-cyclase: moaA (ACJ3Y0_13710).
- Molybdopterin <=> Adenylated molybdopterin. ATP + Molybdopterin <=> Diphosphate + Adenylated molybdopterin (R09726, EC 2.7.7.75). Catalysed by molybdopterin adenylyltransferase: moaB (ACJ3Y0_13715).
- L-Serine <=> Pyruvate. L-Serine <=> Pyruvate + Ammonia (R00220, EC 4.3.1.19). Catalysed by threonine dehydratase: ilvA.
- Xanthosine 5'-phosphate <=> GMP. ATP + Xanthosine 5'-phosphate + Ammonia <=> AMP + Diphosphate + GMP (R01230, EC 6.3.5.2). Catalysed by GMP synthase (glutamine-hydrolysing): guaA (ACJ3Y0_05375).
- Xanthosine 5'-phosphate <=> GMP. ATP + Xanthosine 5'-phosphate + L-Glutamine + H2O <=> AMP + Diphosphate + GMP + L-Glutamate (R01231, EC 6.3.5.2). Catalysed by GMP synthase (glutamine-hydrolysing): guaA.
- 1D-myo-Inositol 3-phosphate <=> myo-Inositol. 1D-myo-Inositol 3-phosphate + H2O <=> myo-Inositol + Orthophosphate (R01187, EC 3.1.3.25). Catalysed by myo-inositol-1(or 4)-monophosphatase: suhB (ACJ3Y0_05560).
- Agmatine <=> Putrescine. Agmatine + H2O <=> Putrescine + Urea (R01157, EC 3.5.3.11). Catalysed by agmatinase: speB (ACJ3Y0_15435).
- 3-Deoxy-D-manno-octulosonate 8-phosphate <=> 3-Deoxy-D-manno-octulosonate. 3-Deoxy-D-manno-octulosonate 8-phosphate + H2O <=> 3-Deoxy-D-manno-octulosonate + Orthophosphate (R03350, EC 3.1.3.45). Catalysed by 3-deoxy-D-manno-octulosonate 8-phosphate phosphatase (KDO 8-P phosphatase): kdsC (ACJ3Y0_10605).
- Sulfate <=> Adenylyl sulfate. ATP + Sulfate <=> Diphosphate + Adenylyl sulfate (R00529, EC 2.7.7.4). Catalysed by sulfate adenylyltransferase subunit 2: cysD (ACJ3Y0_10435).
- Adenylyl sulfate <=> 3'-Phosphoadenylyl sulfate. ATP + Adenylyl sulfate <=> ADP + 3'-Phosphoadenylyl sulfate (R00509, EC 2.7.1.25). Catalysed by adenylylsulfate kinase: cysC (ACJ3Y0_10450).
- Sulfite <=> Hydrogen sulfide. Hydrogen sulfide + 3 NADP+ + 3 H2O <=> Sulfite + 3 NADPH + 3 H+ (R00858, EC 1.8.1.2). Catalysed by sulfite reductase (NADPH) hemoprotein beta-component: cysI (ACJ3Y0_06995).
- [Protein]-S8-aminomethyldihydrolipoyllysine + Tetrahydrofolate <=> Dihydrolipoylprotein + 5,10-Methylenetetrahydrofolate + Ammonia (R04125, EC 2.1.2.10). Catalysed by glycine cleavage system T protein (aminomethyltransferase): gcvT.
- UDP-alpha-D-galactose <=> UDP-glucose. UDP-glucose <=> UDP-alpha-D-galactose (R00291, EC 5.1.3.2). Catalysed by UDP-glucose 4-epimerase: galE (ACJ3Y0_12050), galE (ACJ3Y0_22405).
- sn-Glycerol 3-phosphate <=> 1-Acyl-sn-glycerol 3-phosphate. sn-Glycerol 3-phosphate + Acyl-CoA <=> 1-Acyl-sn-glycerol 3-phosphate + CoA (R00851, EC 2.3.1.15). Catalysed by glycerol-3-phosphate O-acyltransferase: plsB (ACJ3Y0_09295).
- GMP <=> Guanosine. GMP + H2O <=> Guanosine + Orthophosphate (R01227, EC 3.1.3.5). Catalysed by 5'/3'-nucleotidase: surE.
- Sedoheptulose 7-phosphate <=> D-glycero-alpha-D-manno-Heptose 7-phosphate (R09769, EC 5.3.1.28). Catalysed by D-sedoheptulose 7-phosphate isomerase: lpcA.
- O-Phospho-L-serine <=> L-Serine. O-Phospho-L-serine + H2O <=> L-Serine + Orthophosphate (R00582, EC 3.1.3.3). Catalysed by phosphoserine phosphatase: serB (ACJ3Y0_11870).
- Phenylpyruvate <=> L-Phenylalanine. L-Phenylalanine + 2-Oxoglutarate <=> Phenylpyruvate + L-Glutamate (R00694, EC 2.6.1.9). Catalysed by histidinol-phosphate aminotransferase: hisC.
- Isocitrate <=> Citrate. Citrate <=> Isocitrate (R01324, EC 4.2.1.3). Catalysed by aconitate hydratase 2 / 2-methylisocitrate dehydratase: acnB.
- alpha-D-Glucose 6-phosphate <=> D-Glucose 1-phosphate. D-Glucose 1-phosphate <=> alpha-D-Glucose 6-phosphate (R00959, EC 5.4.2.2). Catalysed by phosphoglucomutase: pgm (ACJ3Y0_13000).
- Choline <=> Betaine aldehyde. Choline + Acceptor <=> Betaine aldehyde + Reduced acceptor (R01025, EC 1.1.99.1). Catalysed by choline dehydrogenase: betA (ACJ3Y0_18765).
- Starch <=> D-Glucose 1-phosphate. Starch + Orthophosphate <=> Amylose + D-Glucose 1-phosphate (R02111, EC 2.4.1.1). Catalysed by 4-alpha-glucanotransferase: malQ (ACJ3Y0_19605).
- D-Glucose 1-phosphate <=> D-Glucose 6-phosphate (R08639, EC 5.4.2.2). Catalysed by phosphoglucomutase: pgm.
- 2-Oxoadipate <=> Glutaryl-CoA. 2-Oxoadipate + CoA + NAD+ <=> Glutaryl-CoA + CO2 + NADH + H+ (R01933, EC 1.2.1.-). Catalysed by 2-oxoglutarate dehydrogenase E2 component (dihydrolipoamide succinyltransferase): odhB (ACJ3Y0_13045).
- Malonyl-[acyl-carrier protein] + Hexadecanoyl-[acp] <=> 3-Oxostearoyl-[acp]. Hexadecanoyl-[acp] + Malonyl-[acyl-carrier protein] <=> 3-Oxostearoyl-[acp] + Acyl-carrier protein + CO2 (R07762, EC 2.3.1.41). Catalysed by 3-oxoacyl-[acyl-carrier-protein] synthase I: fabB.
- Pantetheine 4'-phosphate <=> Dephospho-CoA. Dephospho-CoA + H2O <=> Pantetheine 4'-phosphate + AMP (R03036, EC 3.6.1.9). Catalysed by nucleoside triphosphate diphosphatase: mazG (ACJ3Y0_11175).
- (S)-3-Hydroxybutanoyl-CoA <=> (R)-3-Hydroxybutanoyl-CoA (R03276, EC 5.1.2.3). Catalysed by 3-hydroxyacyl-CoA dehydrogenase / enoyl-CoA hydratase / 3-hydroxybutyryl-CoA epimerase: fadJ.
- Propanoyl-CoA <=> Propanoyl phosphate. Propanoyl-CoA + Orthophosphate <=> Propanoyl phosphate + CoA (R00921, EC 2.3.1.8). Catalysed by phosphate acetyltransferase: pta.
- Propanoyl-CoA <=> 2-Methylacetoacetyl-CoA. Propanoyl-CoA + Acetyl-CoA <=> CoA + 2-Methylacetoacetyl-CoA (R00927, EC 2.3.1.16). Catalysed by acetyl-CoA acyltransferase: fadI, fadA.
- Fumarate <=> L-Aspartate. L-Aspartate <=> Fumarate + Ammonia (R00490, EC 4.3.1.1). Catalysed by aspartate ammonia-lyase: aspA (ACJ3Y0_09805).
- 2-Oxoglutarate <=> L-Glutamate. 2 L-Glutamate + NADP+ <=> L-Glutamine + 2-Oxoglutarate + NADPH + H+ (R00114, EC 1.4.1.13). Catalysed by glutamate synthase (NADPH) large chain: gltB.
- L-Glutamate <=> (S)-1-Pyrroline-5-carboxylate. (S)-1-Pyrroline-5-carboxylate + NAD+ + 2 H2O <=> L-Glutamate + NADH + H+ (R00707, EC 1.2.1.88). Catalysed by RHH-type transcriptional regulator, proline utilization regulon repressor / proline dehydrogenase / delta 1-pyrroline-5-carboxylate dehydrogenase: putA.
- L-erythro-4-Hydroxyglutamate <=> L-1-Pyrroline-3-hydroxy-5-carboxylate. L-1-Pyrroline-3-hydroxy-5-carboxylate + NAD+ + 2 H2O <=> L-erythro-4-Hydroxyglutamate + NADH + H+ (R04444, EC 1.2.1.88). Catalysed by RHH-type transcriptional regulator, proline utilization regulon repressor / proline dehydrogenase / delta 1-pyrroline-5-carboxylate dehydrogenase: putA.
- L-erythro-4-Hydroxyglutamate <=> L-1-Pyrroline-3-hydroxy-5-carboxylate. L-1-Pyrroline-3-hydroxy-5-carboxylate + NADP+ + 2 H2O <=> L-erythro-4-Hydroxyglutamate + NADPH + H+ (R04445, EC 1.2.1.88). Catalysed by RHH-type transcriptional regulator, proline utilization regulon repressor / proline dehydrogenase / delta 1-pyrroline-5-carboxylate dehydrogenase: putA.
- L-erythro-4-Hydroxyglutamate <=> L-4-Hydroxyglutamate semialdehyde. L-erythro-4-Hydroxyglutamate + NADH + H+ <=> L-4-Hydroxyglutamate semialdehyde + NAD+ + H2O (R05051, EC 1.2.1.88). Catalysed by RHH-type transcriptional regulator, proline utilization regulon repressor / proline dehydrogenase / delta 1-pyrroline-5-carboxylate dehydrogenase: putA.
- Glycine <=> L-Threonine. L-Threonine <=> Glycine + Acetaldehyde (R00751, EC 4.1.2.48). Catalysed by threonine aldolase: ltaE (ACJ3Y0_21915).
- Ammonia <=> Hydroxylamine. Ammonia + NAD+ + H2O <=> Hydroxylamine + NADH + H+ (R00143, EC 1.7.99.1). Catalysed by hydroxylamine reductase: hcp (ACJ3Y0_16280).
- Acetate <=> Acetyl adenylate. ATP + Acetate <=> Diphosphate + Acetyl adenylate (R00316, EC 6.2.1.1). Catalysed by acetyl-CoA synthetase: acs.
- Acetyl adenylate <=> Acetyl-CoA. Acetyl adenylate + CoA <=> AMP + Acetyl-CoA (R00236, EC 6.2.1.1). Catalysed by acetyl-CoA synthetase: acs.
- Pyruvate <=> Acetyl-CoA. Pyruvate + CoA + NAD+ <=> Acetyl-CoA + CO2 + NADH + H+ (R00209, EC 1.2.1.104). Catalysed by pyruvate dehydrogenase E1 component: aceE (ACJ3Y0_11445).
- Pyruvate <=> Acetyl-CoA. Acetyl-CoA + Formate <=> CoA + Pyruvate (R00212, EC 2.3.1.54). Catalysed by formate C-acetyltransferase: pflB (ACJ3Y0_14055).
- Sulfoacetaldehyde <=> Acetyl phosphate. Sulfoacetaldehyde + Orthophosphate <=> Acetyl phosphate + Sulfite (R05651, EC 2.3.3.15). Catalysed by sulfoacetaldehyde acetyltransferase: xsc (ACJ3Y0_20060).
- Phosphoenolpyruvate <=> Pyruvate. Nucleoside triphosphate + Pyruvate <=> NDP + Phosphoenolpyruvate (R02320, EC 2.7.1.40). Catalysed by pyruvate kinase: pykF, pyk.
- 2-Oxoglutarate <=> Succinyl-CoA. 2-Oxoglutarate + CoA + NAD+ <=> Succinyl-CoA + CO2 + NADH + H+ (R08549, EC 1.2.1.105). Catalysed by 2-oxoglutarate dehydrogenase E1 component: sucA (ACJ3Y0_13040); 2-oxoglutarate dehydrogenase E2 component (dihydrolipoamide succinyltransferase): odhB.
- 2-Methylprop-2-enoyl-CoA <=> (S)-3-Hydroxyisobutyryl-CoA. 2-Methylprop-2-enoyl-CoA + H2O <=> (S)-3-Hydroxyisobutyryl-CoA (R04224, EC 4.2.1.17). Catalysed by 3-hydroxyacyl-CoA dehydrogenase / enoyl-CoA hydratase / 3-hydroxybutyryl-CoA epimerase: fadJ.
- Itaconate <=> Itaconyl-CoA. ATP + Itaconate + CoA <=> ADP + Orthophosphate + Itaconyl-CoA (R02404, EC 6.2.1.5). Catalysed by succinyl-CoA synthetase alpha subunit: sucD; succinyl-CoA synthetase beta subunit: sucC.
- GTP <=> GMP. GTP + H2O <=> GMP + Diphosphate (R00426, EC 3.6.1.9). Catalysed by nucleoside triphosphate diphosphatase: mazG.
- GDP <=> GTP. GTP + Pyruvate <=> GDP + Phosphoenolpyruvate (R00430, EC 2.7.1.40). Catalysed by pyruvate kinase: pykF, pyk.
- Guanine <=> GMP. GMP + Diphosphate <=> Guanine + 5-Phospho-alpha-D-ribose 1-diphosphate (R01229, EC 2.4.2.8). Catalysed by hypoxanthine phosphoribosyltransferase: hpt (ACJ3Y0_11465).
- Xanthine <=> Xanthosine 5'-phosphate. Xanthosine 5'-phosphate + Diphosphate <=> Xanthine + 5-Phospho-alpha-D-ribose 1-diphosphate (R02142, EC 2.4.2.8). Catalysed by hypoxanthine phosphoribosyltransferase: hpt.
- Xanthosine 5'-phosphate <=> Xanthosine. Xanthosine 5'-phosphate + H2O <=> Xanthosine + Orthophosphate (R02719, EC 3.1.3.5). Catalysed by 5'/3'-nucleotidase: surE.
- Deoxyguanosine <=> dGMP. dGMP + H2O <=> Deoxyguanosine + Orthophosphate (R01968, EC 3.1.3.5, 3.1.3.89). Catalysed by 5'/3'-nucleotidase: surE; 5'-deoxynucleotidase: yfbR (ACJ3Y0_03890).
- GTP <=> dGTP. GTP + Formate <=> dGTP + CO2 + H2O (R11633, EC 1.1.98.6). Catalysed by ribonucleoside-triphosphate reductase (formate): nrdD (ACJ3Y0_22205).
- Tetrahydrofolate <=> 10-Formyltetrahydrofolate. 10-Formyltetrahydrofolate + H2O <=> Formate + Tetrahydrofolate (R00944, EC 3.5.1.10). Catalysed by formyltetrahydrofolate deformylase: purU (ACJ3Y0_13120).
- AMP <=> Adenine. AMP + Diphosphate <=> Adenine + 5-Phospho-alpha-D-ribose 1-diphosphate (R00190, EC 2.4.2.7). Catalysed by adenine phosphoribosyltransferase: apt (ACJ3Y0_13320).
- ATP <=> AMP. ATP + H2O <=> AMP + Diphosphate (R00087, EC 3.6.1.9). Catalysed by nucleoside triphosphate diphosphatase: mazG.
- dATP <=> dADP. dATP + Pyruvate <=> dADP + Phosphoenolpyruvate (R01138, EC 2.7.1.40). Catalysed by pyruvate kinase: pykF, pyk.
- dAMP <=> Deoxyadenosine. dAMP + H2O <=> Deoxyadenosine + Orthophosphate (R02088, EC 3.1.3.5, 3.1.3.89). Catalysed by 5'/3'-nucleotidase: surE; 5'-deoxynucleotidase: yfbR.
- ATP <=> dATP. ATP + Formate <=> dATP + CO2 + H2O (R11634, EC 1.1.98.6). Catalysed by ribonucleoside-triphosphate reductase (formate): nrdD.
- 1-(5'-Phosphoribosyl)-5-amino-4-imidazolecarboxamide <=> 5-Amino-4-imidazolecarboxyamide. 1-(5'-Phosphoribosyl)-5-amino-4-imidazolecarboxamide + Diphosphate <=> 5-Amino-4-imidazolecarboxyamide + 5-Phospho-alpha-D-ribose 1-diphosphate (R04378, EC 2.4.2.7). Catalysed by adenine phosphoribosyltransferase: apt.
- IMP <=> Hypoxanthine. IMP + Diphosphate <=> Hypoxanthine + 5-Phospho-alpha-D-ribose 1-diphosphate (R01132, EC 2.4.2.8). Catalysed by hypoxanthine phosphoribosyltransferase: hpt.
- 2-Oxobutanoate <=> Propanoyl-CoA. 2-Oxobutanoate + CoA <=> Propanoyl-CoA + Formate (R06987, EC 2.3.1.54). Catalysed by formate C-acetyltransferase: pflB.
- alpha-D-Glucose 6-phosphate <=> alpha-D-Glucose. Protein N(pi)-phospho-L-histidine + D-Glucose <=> Protein histidine + alpha-D-Glucose 6-phosphate (R02738, EC 2.7.1.199). Catalysed by sugar PTS system EIIA component: crr (ACJ3Y0_12795); glucose PTS system EIICB or EIICBA component: ptsG (ACJ3Y0_13950); maltose/glucose PTS system EIICB component: malX (ACJ3Y0_06505).
- CTP <=> CMP. CTP + H2O <=> CMP + Diphosphate (R00515, EC 3.6.1.9). Catalysed by nucleoside triphosphate diphosphatase: mazG.
- CMP <=> Cytidine. CMP + H2O <=> Cytidine + Orthophosphate (R00511, EC 3.1.3.5). Catalysed by 5'/3'-nucleotidase: surE.
- CMP <=> Cytidine. ATP + Cytidine <=> ADP + CMP (R00513, EC 2.7.1.48). Catalysed by uridine kinase: udk (ACJ3Y0_13845).
- CMP <=> Cytidine. UTP + Cytidine <=> UDP + CMP (R00516). Catalysed by uridine kinase: udk.
- CMP <=> Cytidine. GTP + Cytidine <=> GDP + CMP (R00517, EC 2.7.1.48). Catalysed by uridine kinase: udk.
- CMP <=> Cytidine. dATP + Cytidine <=> dADP + CMP (R01548). Catalysed by uridine kinase: udk.
- CMP <=> Cytidine. dGTP + Cytidine <=> dGDP + CMP (R02091). Catalysed by uridine kinase: udk.
- CMP <=> Cytidine. dCTP + Cytidine <=> dCDP + CMP (R02371). Catalysed by uridine kinase: udk.
- CMP <=> Cytidine. dUTP + Cytidine <=> dUDP + CMP (R02372). Catalysed by uridine kinase: udk.
- dUDP <=> dUMP. ATP + dUMP <=> ADP + dUDP (R02098, EC 2.7.4.9). Catalysed by dTMP kinase: tmk.
- dUTP <=> UTP. UTP + Formate <=> dUTP + CO2 + H2O (R11635, EC 1.1.98.6). Catalysed by ribonucleoside-triphosphate reductase (formate): nrdD.
- CTP <=> dCTP. CTP + Formate <=> dCTP + CO2 + H2O (R11636, EC 1.1.98.6). Catalysed by ribonucleoside-triphosphate reductase (formate): nrdD.
- Uroporphyrinogen I <=> Coproporphyrinogen I. Uroporphyrinogen I <=> Coproporphyrinogen I + 4 CO2 (R04972, EC 4.1.1.37). Catalysed by uroporphyrinogen decarboxylase: hemE.
- Heme <=> Heme O. Heme + H2O + trans,trans-Farnesyl diphosphate <=> Heme O + Diphosphate (R07411, EC 2.5.1.141). Catalysed by heme o synthase: cyoE (ACJ3Y0_03315).
- alpha-D-Ribose 1-phosphate <=> D-Ribose 5-phosphate (R01057, EC 5.4.2.2). Catalysed by phosphoglucomutase: pgm.
- UMP <=> UTP. UTP + H2O <=> UMP + Diphosphate (R00662, EC 3.6.1.9). Catalysed by nucleoside triphosphate diphosphatase: mazG.
- UMP <=> Uridine. UMP + H2O <=> Uridine + Orthophosphate (R00963, EC 3.1.3.5). Catalysed by 5'/3'-nucleotidase: surE.
- UMP <=> Uridine. UTP + Uridine <=> UDP + UMP (R00967). Catalysed by uridine kinase: udk.
- UMP <=> Uridine. GTP + Uridine <=> GDP + UMP (R00968, EC 2.7.1.48). Catalysed by uridine kinase: udk.
- UMP <=> Uridine. ITP + Uridine <=> IDP + UMP (R00970). Catalysed by uridine kinase: udk.
- UMP <=> Uridine. dGTP + Uridine <=> dGDP + UMP (R01880). Catalysed by uridine kinase: udk.
- UMP <=> Uridine. dTTP + Uridine <=> dTDP + UMP (R02097). Catalysed by uridine kinase: udk.
- UMP <=> Uridine. dCTP + Uridine <=> dCDP + UMP (R02327). Catalysed by uridine kinase: udk.
- UMP <=> Uridine. dUTP + Uridine <=> dUDP + UMP (R02332). Catalysed by uridine kinase: udk.
- Inositol 1-phosphate <=> myo-Inositol. Inositol 1-phosphate + H2O <=> myo-Inositol + Orthophosphate (R01185, EC 3.1.3.25). Catalysed by myo-inositol-1(or 4)-monophosphatase: suhB.
- Links Ubiquinol and Ubiquinone. 2 Ubiquinol + Oxygen + 4 H+ <=> 2 Ubiquinone + 2 H2O + 4 H+ (R11325, EC 7.1.1.7). Catalysed by cytochrome bd ubiquinol oxidase subunit I: cydA (ACJ3Y0_14330).
- Links Ubiquinol and Ubiquinone. 2 Ubiquinol + Oxygen + 8 H+ <=> 2 Ubiquinone + 2 H2O + 8 H+ (R11335, EC 7.1.1.3). Catalysed by cytochrome o ubiquinol oxidase subunit I: cyoB (ACJ3Y0_03330).
- UDP-glucose <=> D-Glucose 1-phosphate. UDP-glucose + H2O <=> UMP + D-Glucose 1-phosphate (R00287, EC 3.6.1.9). Catalysed by nucleoside triphosphate diphosphatase: mazG.
- Nicotinate D-ribonucleotide <=> Deamino-NAD+. Deamino-NAD+ + H2O <=> AMP + Nicotinate D-ribonucleotide (R03004, EC 3.6.1.9). Catalysed by nucleoside triphosphate diphosphatase: mazG.
- Nicotinate D-ribonucleotide <=> Nicotinate D-ribonucleoside. Nicotinate D-ribonucleotide + H2O <=> Nicotinate D-ribonucleoside + Orthophosphate (R03346, EC 3.1.3.5). Catalysed by 5'/3'-nucleotidase: surE.
- dGDP <=> dGTP. dGTP + Pyruvate <=> dGDP + Phosphoenolpyruvate (R01858, EC 2.7.1.40). Catalysed by pyruvate kinase: pykF, pyk.
- Thymine <=> Thymidine. Thymidine + Orthophosphate <=> Thymine + 2-Deoxy-D-ribose 1-phosphate (R01570, EC 2.4.2.4). Catalysed by thymidine phosphorylase: deoA (ACJ3Y0_11850).
- dTTP <=> dTMP. dTTP + H2O <=> dTMP + Diphosphate (R11323, EC 3.6.1.9). Catalysed by nucleoside triphosphate diphosphatase: mazG.
- Thymidine <=> dTMP. dTMP + H2O <=> Thymidine + Orthophosphate (R01569, EC 3.1.3.5, 3.1.3.89). Catalysed by 5'/3'-nucleotidase: surE; 5'-deoxynucleotidase: yfbR.
- 3-Hydroxypimeloyl-CoA <=> 3-Oxopimeloyl-CoA. 3-Hydroxypimeloyl-CoA + NAD+ <=> 3-Oxopimeloyl-CoA + NADH + H+ (R05305, EC 1.1.1.35). Catalysed by 3-hydroxyacyl-CoA dehydrogenase / enoyl-CoA hydratase / 3-hydroxybutyryl-CoA epimerase: fadJ.
- 3-Oxopimeloyl-CoA <=> Glutaryl-CoA. 3-Oxopimeloyl-CoA + CoA <=> Glutaryl-CoA + Acetyl-CoA (R05586, EC 2.3.1.16). Catalysed by acetyl-CoA acyltransferase: fadI, fadA.
- Urea <=> HCO3-. Urea + 2 H2O <=> HCO3- + 2 Ammonia (R13420, EC 3.5.1.5). Catalysed by urease subunit alpha: ureC (ACJ3Y0_05410).
- Maltose <=> D-Glucose. Amylose + n D-Glucose <=> n Maltose (R05196, EC 2.4.1.25). Catalysed by 4-alpha-glucanotransferase: malQ.
- Propanoate <=> Propanoyl-CoA. ATP + Propanoate + CoA <=> AMP + Diphosphate + Propanoyl-CoA (R00925, EC 6.2.1.1). Catalysed by acetyl-CoA synthetase: acs.
- D-Tagatose 6-phosphate <=> D-Tagatose 1,6-bisphosphate. D-Tagatose 6-phosphate + ATP <=> D-Tagatose 1,6-bisphosphate + ADP (R03236, EC 2.7.1.11). Catalysed by 6-phosphofructokinase 1: pfkA.
- D-Tagatose 6-phosphate <=> D-Tagatose 1,6-bisphosphate. CTP + D-Tagatose 6-phosphate <=> CDP + D-Tagatose 1,6-bisphosphate (R03237, EC 2.7.1.11). Catalysed by 6-phosphofructokinase 1: pfkA.
- D-Tagatose 6-phosphate <=> D-Tagatose 1,6-bisphosphate. UTP + D-Tagatose 6-phosphate <=> UDP + D-Tagatose 1,6-bisphosphate (R03238, EC 2.7.1.11). Catalysed by 6-phosphofructokinase 1: pfkA.
- D-Tagatose 6-phosphate <=> D-Tagatose 1,6-bisphosphate. ITP + D-Tagatose 6-phosphate <=> IDP + D-Tagatose 1,6-bisphosphate (R03239, EC 2.7.1.11). Catalysed by 6-phosphofructokinase 1: pfkA.
- myo-Inositol 4-phosphate <=> myo-Inositol. myo-Inositol 4-phosphate + H2O <=> myo-Inositol + Orthophosphate (R01186, EC 3.1.3.25). Catalysed by myo-inositol-1(or 4)-monophosphatase: suhB.
- 3,4-Dihydroxymandelaldehyde <=> 3,4-Dihydroxyphenylethyleneglycol. 3,4-Dihydroxyphenylethyleneglycol + NAD+ <=> 3,4-Dihydroxymandelaldehyde + NADH + H+ (R04880, EC 1.1.1.1). Catalysed by acetaldehyde dehydrogenase / alcohol dehydrogenase: adhE.
- L-Glutamate 5-semialdehyde <=> L-Glutamate. L-Glutamate 5-semialdehyde + NAD+ + H2O <=> L-Glutamate + NADH + H+ (R00245, EC 1.2.1.88). Catalysed by RHH-type transcriptional regulator, proline utilization regulon repressor / proline dehydrogenase / delta 1-pyrroline-5-carboxylate dehydrogenase: putA.
- 3'-Phosphoadenylyl sulfate <=> Adenylyl sulfate. 3'-Phosphoadenylyl sulfate + H2O <=> Adenylyl sulfate + Orthophosphate (R00508, EC 3.1.3.7). Catalysed by 3'(2'), 5'-bisphosphate nucleotidase: cysQ (ACJ3Y0_07830).
- N-Acetyl-D-glucosamine 6-phosphate <=> D-Glucosamine 6-phosphate. N-Acetyl-D-glucosamine 6-phosphate + H2O <=> D-Glucosamine 6-phosphate + Acetate (R02059, EC 3.5.1.25). Catalysed by N-acetylglucosamine-6-phosphate deacetylase: nagA (ACJ3Y0_12955).
- N-Acetyl-D-glucosamine 6-phosphate <=> N-Acetylmuramic acid 6-phosphate. (R)-Lactate + N-Acetyl-D-glucosamine 6-phosphate <=> N-Acetylmuramic acid 6-phosphate + H2O (R08555, EC 4.2.1.126). Catalysed by N-acetylmuramic acid 6-phosphate etherase: murQ (ACJ3Y0_05820).
- Cys-Gly <=> Glycine + L-Cysteine. Cys-Gly + H2O <=> L-Cysteine + Glycine (R00899, EC 3.4.11.1, 3.4.11.23). Catalysed by leucyl aminopeptidase: pepA (ACJ3Y0_10715); PepB aminopeptidase: pepB (ACJ3Y0_05510).
- R-S-Cysteinylglycine <=> S-Substituted L-cysteine. R-S-Cysteinylglycine + H2O <=> S-Substituted L-cysteine + Glycine (R04951, EC 3.4.11.1, 3.4.11.23). Catalysed by leucyl aminopeptidase: pepA; PepB aminopeptidase: pepB.
- Glutathione disulfide <=> Glutathione. 2 Glutathione + NADP+ <=> Glutathione disulfide + NADPH + H+ (R00115, EC 1.8.1.7). Catalysed by glutathione reductase (NADPH): gorA (ACJ3Y0_08125).
- L-Asparagine <=> L-Aspartate. L-Asparagine + H2O <=> L-Aspartate + Ammonia (R00485, EC 3.5.1.1). Catalysed by L-asparaginase: ansA (ACJ3Y0_13455).
- L-Asparagine <=> L-Aspartate. ATP + L-Aspartate + L-Glutamine + H2O <=> AMP + Diphosphate + L-Asparagine + L-Glutamate (R00578, EC 6.3.5.4). Catalysed by asparagine synthase (glutamine-hydrolysing): asnB (ACJ3Y0_12940).
- ITP <=> IMP. ITP + H2O <=> IMP + Diphosphate (R00720, EC 3.6.1.66, 3.6.1.8). Catalysed by nucleoside triphosphate diphosphatase: mazG.
- Ethanol <=> Acetaldehyde. Ethanol + NAD+ <=> Acetaldehyde + NADH + H+ (R00754, EC 1.1.1.1). Catalysed by acetaldehyde dehydrogenase / alcohol dehydrogenase: adhE.
- ADP-ribose <=> D-Ribose 5-phosphate. ADP-ribose + H2O <=> AMP + D-Ribose 5-phosphate (R01054, EC 3.6.1.-). Catalysed by ADP compounds hydrolase: nudE (ACJ3Y0_07825).
- Butanal <=> Butanoyl-CoA. Butanal + CoA + NAD+ <=> Butanoyl-CoA + NADH + H+ (R01172, EC 1.2.1.10). Catalysed by acetaldehyde dehydrogenase / alcohol dehydrogenase: adhE.
- Deoxycytidine <=> dCMP. dCMP + H2O <=> Deoxycytidine + Orthophosphate (R01664, EC 3.1.3.5, 3.1.3.89). Catalysed by 5'/3'-nucleotidase: surE; 5'-deoxynucleotidase: yfbR.
- Nicotinamide-beta-riboside <=> Nicotinamide D-ribonucleotide. Nicotinamide D-ribonucleotide + H2O <=> Nicotinamide-beta-riboside + Orthophosphate (R02323, EC 3.1.3.5). Catalysed by 5'/3'-nucleotidase: surE.
- Nicotinamide D-ribonucleotide <=> NAD+. NAD+ + H2O <=> AMP + Nicotinamide D-ribonucleotide (R00103, EC 3.6.1.9). Catalysed by nucleoside triphosphate diphosphatase: mazG.
- Deoxyuridine <=> dUMP. dUMP + H2O <=> Deoxyuridine + Orthophosphate (R02102, EC 3.1.3.5, 3.1.3.89). Catalysed by 5'/3'-nucleotidase: surE; 5'-deoxynucleotidase: yfbR.
- Deoxyuridine <=> Uracil. Deoxyuridine + Orthophosphate <=> Uracil + 2-Deoxy-D-ribose 1-phosphate (R02484, EC 2.4.2.3, 2.4.2.4). Catalysed by uridine phosphorylase: udp; thymidine phosphorylase: deoA.
- (R)-S-Lactoylglutathione <=> Methylglyoxal. (R)-S-Lactoylglutathione <=> Glutathione + Methylglyoxal (R02530, EC 4.4.1.5). Catalysed by lactoylglutathione lyase: gloA (ACJ3Y0_13620).
- (3R)-3-Hydroxyacyl-[acyl-carrier protein] <=> trans-2,3-Dehydroacyl-[acyl-carrier protein]. (3R)-3-Hydroxyacyl-[acyl-carrier protein] <=> trans-2,3-Dehydroacyl-[acyl-carrier protein] + H2O (R10208, EC 4.2.1.59). Catalysed by 3-hydroxyacyl-[acyl-carrier protein] dehydratase / trans-2-decenoyl-[acyl-carrier protein] isomerase: fabA.
- 3'-AMP <=> Adenosine. 3'-AMP + H2O <=> Adenosine + Orthophosphate (R01562, EC 3.1.3.6). Catalysed by 5'/3'-nucleotidase: surE.
- 3'-UMP <=> Uridine. 3'-UMP + H2O <=> Uridine + Orthophosphate (R01877, EC 3.1.3.6). Catalysed by 5'/3'-nucleotidase: surE.
- Glutaminyl-tRNA <=> L-Glutamine. ATP + L-Glutamine + tRNA(Gln) <=> AMP + Diphosphate + Glutaminyl-tRNA (R03652, EC 6.1.1.18). Catalysed by glutaminyl-tRNA synthetase: glnS (ACJ3Y0_12965).
- 3'-CMP <=> Cytidine. 3'-CMP + H2O <=> Cytidine + Orthophosphate (R02370, EC 3.1.3.6). Catalysed by 5'/3'-nucleotidase: surE.
- 3-Hydroxyisovaleryl-CoA <=> 3-Methylcrotonyl-CoA. 3-Hydroxyisovaleryl-CoA <=> 3-Methylcrotonyl-CoA + H2O (R04137, EC 4.2.1.17). Catalysed by 3-hydroxyacyl-CoA dehydrogenase / enoyl-CoA hydratase / 3-hydroxybutyryl-CoA epimerase: fadJ.
- 2-Aminoethylphosphonate <=> Phosphonoacetaldehyde. 2-Aminoethylphosphonate + Pyruvate <=> Phosphonoacetaldehyde + L-Alanine (R04152, EC 2.6.1.37). Catalysed by 2-aminoethylphosphonate-pyruvate transaminase: phnW (ACJ3Y0_16060).
- (2S,3S)-3-Hydroxy-2-methylbutanoyl-CoA <=> 2-Methylacetoacetyl-CoA. (2S,3S)-3-Hydroxy-2-methylbutanoyl-CoA + NAD+ <=> 2-Methylacetoacetyl-CoA + NADH + H+ (R04203, EC 1.1.1.35). Catalysed by 3-hydroxyacyl-CoA dehydrogenase / enoyl-CoA hydratase / 3-hydroxybutyryl-CoA epimerase: fadJ.
- (2S,3S)-3-Hydroxy-2-methylbutanoyl-CoA <=> 2-Methylbut-2-enoyl-CoA. (2S,3S)-3-Hydroxy-2-methylbutanoyl-CoA <=> 2-Methylbut-2-enoyl-CoA + H2O (R04204, EC 4.2.1.17). Catalysed by 3-hydroxyacyl-CoA dehydrogenase / enoyl-CoA hydratase / 3-hydroxybutyryl-CoA epimerase: fadJ.
- Guanosine 3'-phosphate <=> Guanosine. Guanosine 3'-phosphate + H2O <=> Guanosine + Orthophosphate (R02148, EC 3.1.3.6). Catalysed by 5'/3'-nucleotidase: surE.
- trans-3-Chloroallyl aldehyde <=> trans-3-Chloro-2-propene-1-ol. trans-3-Chloro-2-propene-1-ol + NAD+ <=> trans-3-Chloroallyl aldehyde + NADH + H+ (R05233, EC 1.1.1.1). Catalysed by acetaldehyde dehydrogenase / alcohol dehydrogenase: adhE.
- cis-3-Chloroallyl aldehyde <=> cis-3-Chloro-2-propene-1-ol. cis-3-Chloro-2-propene-1-ol + NAD+ <=> cis-3-Chloroallyl aldehyde + NADH + H+ (R05234, EC 1.1.1.1). Catalysed by acetaldehyde dehydrogenase / alcohol dehydrogenase: adhE.
- L-Allothreonine <=> Glycine. L-Allothreonine <=> Glycine + Acetaldehyde (R06171, EC 4.1.2.48). Catalysed by threonine aldolase: ltaE.
- (S)-2-Aminobutanoate <=> gamma-L-Glutamyl-L-2-aminobutyrate. ATP + L-Glutamate + (S)-2-Aminobutanoate <=> ADP + Orthophosphate + gamma-L-Glutamyl-L-2-aminobutyrate (R10993, EC 6.3.2.2). Catalysed by glutamate---cysteine ligase: gshA.
- gamma-L-Glutamyl-L-2-aminobutyrate <=> Ophthalmate. ATP + gamma-L-Glutamyl-L-2-aminobutyrate + Glycine <=> ADP + Orthophosphate + Ophthalmate (R10994, EC 6.3.2.3). Catalysed by glutathione synthase: gshB.
- Acyl-[acyl-carrier protein] + Malonyl-[acyl-carrier protein] <=> 3-Oxoacyl-[acyl-carrier protein] + CO2 + Acyl-carrier protein (R02768, EC 2.3.1.41). Catalysed by 3-oxoacyl-[acyl-carrier-protein] synthase I: fabB.

## Other genes on the map
- ccoO (ACJ3Y0_00245): cytochrome c oxidase cbb3-type subunit II [K00405]
- ccoP (ACJ3Y0_00255): cytochrome c oxidase cbb3-type subunit III [K00406]
- cydX (ACJ3Y0_14340): cytochrome bd-I ubiquinol oxidase subunit X [K00424; EC 7.1.1.7]
- atpE (ACJ3Y0_08585): F-type H+-transporting ATPase subunit c [K02110]
- atpA (ACJ3Y0_08600): F-type H+/Na+-transporting ATPase subunit alpha [K02111; EC 7.1.2.2, 7.2.2.1]
- atpA (ACJ3Y0_23265): F-type H+/Na+-transporting ATPase subunit alpha [K02111; EC 7.1.2.2, 7.2.2.1]

## Modules complete in this genome
- De novo purine biosynthesis, PRPP + glutamine => IMP (M00048)
- Citrate cycle, second carbon oxidation, 2-oxoglutarate => oxaloacetate (M00011)
- Glutathione biosynthesis, glutamate => glutathione (M00118)
- Dissimilatory nitrate reduction, nitrate => ammonia (M00530)
- Isoleucine biosynthesis, threonine => 2-oxobutanoate => isoleucine (M00570)
- F-type ATPase, prokaryotes and chloroplasts (M00157)
- Proline degradation, proline => glutamate (M00970)
- UDP-GlcNAc biosynthesis, prokaryotes, Fru-6P => UDP-GlcNAc (M00909)
- UDP-MurNAc biosynthesis, Fru-6P => UDP-MurNAc (M00995)
